# Metabolic pathways - Seriola lalandi dorsalis (Yellowtail amberjack) (part 1 of 13)
KEGG pathway slal01100
Organism: Seriola lalandi dorsalis (Yellowtail amberjack) (Eukaryotes > Animals > Fishes > other Teleostei)
Projected from a reference pathway through KEGG orthologs, so not all of it need apply to this organism.
Class: Pathway map

Fatty acid biosynthesis, elongation (module M00083, complete in this genome)
1) Acetyl-[acyl-carrier protein] + Malonyl-[acyl-carrier protein] <=> Acetoacetyl-[acp]. Acetyl-[acyl-carrier protein] + Malonyl-[acyl-carrier protein] <=> Acetoacetyl-[acp] + CO2 + Acyl-carrier protein (R04355, EC 2.3.1.179, 2.3.1.85). Catalysed by fatty acid synthase, animal type: fasn (111664335); 3-oxoacyl-[acyl-carrier-protein] synthase II: oxsm (111669196).
2) Acetoacetyl-[acp] <=> (3R)-3-Hydroxybutanoyl-[acyl-carrier protein]. (3R)-3-Hydroxybutanoyl-[acyl-carrier protein] + NADP+ <=> Acetoacetyl-[acp] + NADPH + H+ (R04533, EC 2.3.1.85, 1.1.1.-). Catalysed by fatty acid synthase, animal type: fasn; carbonyl reductase 4 / 3-oxoacyl-[acyl-carrier protein] reductase beta subunit: cbr4 (111660160).
3) (3R)-3-Hydroxybutanoyl-[acyl-carrier protein] <=> But-2-enoyl-[acyl-carrier protein]. (3R)-3-Hydroxybutanoyl-[acyl-carrier protein] <=> But-2-enoyl-[acyl-carrier protein] + H2O (R04428, EC 2.3.1.85, 4.2.1.-). Catalysed by fatty acid synthase, animal type: fasn; 3-hydroxyacyl-thioester dehydratase, animal type: 111668194.
4) But-2-enoyl-[acyl-carrier protein] <=> Butyryl-[acp]. Butyryl-[acp] + NADP+ <=> But-2-enoyl-[acyl-carrier protein] + NADPH + H+ (R04430, EC 2.3.1.85, 1.3.1.-). Catalysed by fatty acid synthase, animal type: fasn; mitochondrial enoyl-[acyl-carrier protein] reductase / trans-2-enoyl-CoA reductase: mecr (111651139).
5) Butyryl-[acp] + Malonyl-[acyl-carrier protein] <=> 3-Oxohexanoyl-[acp]. Butyryl-[acp] + Malonyl-[acyl-carrier protein] <=> 3-Oxohexanoyl-[acp] + CO2 + Acyl-carrier protein (R04952, EC 2.3.1.179, 2.3.1.85). Catalysed by fatty acid synthase, animal type: fasn; 3-oxoacyl-[acyl-carrier-protein] synthase II: oxsm.
6) 3-Oxohexanoyl-[acp] <=> (3R)-3-Hydroxyhexanoyl-[acyl-carrier protein]. (3R)-3-Hydroxyhexanoyl-[acyl-carrier protein] + NADP+ <=> 3-Oxohexanoyl-[acp] + NADPH + H+ (R04953, EC 2.3.1.85, 1.1.1.-). Catalysed by fatty acid synthase, animal type: fasn; carbonyl reductase 4 / 3-oxoacyl-[acyl-carrier protein] reductase beta subunit: cbr4.
7) (3R)-3-Hydroxyhexanoyl-[acyl-carrier protein] <=> trans-Hex-2-enoyl-[acp]. (3R)-3-Hydroxyhexanoyl-[acyl-carrier protein] <=> trans-Hex-2-enoyl-[acp] + H2O (R04954, EC 2.3.1.85, 4.2.1.-). Catalysed by fatty acid synthase, animal type: fasn; 3-hydroxyacyl-thioester dehydratase, animal type: 111668194.
8) trans-Hex-2-enoyl-[acp] <=> Hexanoyl-[acp]. Hexanoyl-[acp] + NADP+ <=> trans-Hex-2-enoyl-[acp] + NADPH + H+ (R04956, EC 2.3.1.85, 1.3.1.-). Catalysed by fatty acid synthase, animal type: fasn; mitochondrial enoyl-[acyl-carrier protein] reductase / trans-2-enoyl-CoA reductase: mecr.
9) Hexanoyl-[acp] + Malonyl-[acyl-carrier protein] <=> 3-Oxooctanoyl-[acp]. Hexanoyl-[acp] + Malonyl-[acyl-carrier protein] <=> 3-Oxooctanoyl-[acp] + CO2 + Acyl-carrier protein (R04957, EC 2.3.1.179, 2.3.1.85). Catalysed by fatty acid synthase, animal type: fasn; 3-oxoacyl-[acyl-carrier-protein] synthase II: oxsm.
10) 3-Oxooctanoyl-[acp] <=> (3R)-3-Hydroxyoctanoyl-[acyl-carrier protein]. (3R)-3-Hydroxyoctanoyl-[acyl-carrier protein] + NADP+ <=> 3-Oxooctanoyl-[acp] + NADPH + H+ (R04536, EC 2.3.1.85, 1.1.1.-). Catalysed by fatty acid synthase, animal type: fasn; carbonyl reductase 4 / 3-oxoacyl-[acyl-carrier protein] reductase beta subunit: cbr4.
11) (3R)-3-Hydroxyoctanoyl-[acyl-carrier protein] <=> trans-Oct-2-enoyl-[acp]. (3R)-3-Hydroxyoctanoyl-[acyl-carrier protein] <=> trans-Oct-2-enoyl-[acp] + H2O (R04537, EC 2.3.1.85, 4.2.1.-). Catalysed by fatty acid synthase, animal type: fasn; 3-hydroxyacyl-thioester dehydratase, animal type: 111668194.
12) trans-Oct-2-enoyl-[acp] <=> Octanoyl-[acp]. Octanoyl-[acp] + NADP+ <=> trans-Oct-2-enoyl-[acp] + NADPH + H+ (R04959, EC 2.3.1.85, 1.3.1.-). Catalysed by fatty acid synthase, animal type: fasn; mitochondrial enoyl-[acyl-carrier protein] reductase / trans-2-enoyl-CoA reductase: mecr.
13) Octanoyl-[acp] + Malonyl-[acyl-carrier protein] <=> 3-Oxodecanoyl-[acp]. Octanoyl-[acp] + Malonyl-[acyl-carrier protein] <=> 3-Oxodecanoyl-[acp] + CO2 + Acyl-carrier protein (R04960, EC 2.3.1.179, 2.3.1.85). Catalysed by fatty acid synthase, animal type: fasn; 3-oxoacyl-[acyl-carrier-protein] synthase II: oxsm.
14) 3-Oxodecanoyl-[acp] <=> (3R)-3-Hydroxydecanoyl-[acyl-carrier protein]. (3R)-3-Hydroxydecanoyl-[acyl-carrier protein] + NADP+ <=> 3-Oxodecanoyl-[acp] + NADPH (R04534, EC 2.3.1.85, 1.1.1.-). Catalysed by fatty acid synthase, animal type: fasn; carbonyl reductase 4 / 3-oxoacyl-[acyl-carrier protein] reductase beta subunit: cbr4.
15) (3R)-3-Hydroxydecanoyl-[acyl-carrier protein] <=> trans-Dec-2-enoyl-[acp]. (3R)-3-Hydroxydecanoyl-[acyl-carrier protein] <=> trans-Dec-2-enoyl-[acp] + H2O (R04535, EC 2.3.1.85, 4.2.1.-). Catalysed by fatty acid synthase, animal type: fasn; 3-hydroxyacyl-thioester dehydratase, animal type: 111668194.
16) trans-Dec-2-enoyl-[acp] <=> Decanoyl-[acp]. Decanoyl-[acp] + NADP+ <=> trans-Dec-2-enoyl-[acp] + NADPH + H+ (R04962, EC 2.3.1.85, 1.3.1.-). Catalysed by fatty acid synthase, animal type: fasn; mitochondrial enoyl-[acyl-carrier protein] reductase / trans-2-enoyl-CoA reductase: mecr.
17) Decanoyl-[acp] + Malonyl-[acyl-carrier protein] <=> 3-Oxododecanoyl-[acp]. Decanoyl-[acp] + Malonyl-[acyl-carrier protein] <=> 3-Oxododecanoyl-[acp] + CO2 + Acyl-carrier protein (R04963, EC 2.3.1.179, 2.3.1.85). Catalysed by fatty acid synthase, animal type: fasn; 3-oxoacyl-[acyl-carrier-protein] synthase II: oxsm.
18) 3-Oxododecanoyl-[acp] <=> (3R)-3-Hydroxydodecanoyl-[acyl-carrier protein]. (3R)-3-Hydroxydodecanoyl-[acyl-carrier protein] + NADP+ <=> 3-Oxododecanoyl-[acp] + NADPH + H+ (R04964, EC 2.3.1.85, 1.1.1.-). Catalysed by fatty acid synthase, animal type: fasn; carbonyl reductase 4 / 3-oxoacyl-[acyl-carrier protein] reductase beta subunit: cbr4.
19) (3R)-3-Hydroxydodecanoyl-[acyl-carrier protein] <=> trans-Dodec-2-enoyl-[acp]. (3R)-3-Hydroxydodecanoyl-[acyl-carrier protein] <=> trans-Dodec-2-enoyl-[acp] + H2O (R04965, EC 2.3.1.85, 4.2.1.-). Catalysed by fatty acid synthase, animal type: fasn; 3-hydroxyacyl-thioester dehydratase, animal type: 111668194.
20) trans-Dodec-2-enoyl-[acp] <=> Dodecanoyl-[acyl-carrier protein]. Dodecanoyl-[acyl-carrier protein] + NADP+ <=> trans-Dodec-2-enoyl-[acp] + NADPH + H+ (R04725, EC 2.3.1.85, 1.3.1.-). Catalysed by fatty acid synthase, animal type: fasn; mitochondrial enoyl-[acyl-carrier protein] reductase / trans-2-enoyl-CoA reductase: mecr.
21) Dodecanoyl-[acyl-carrier protein] + Malonyl-[acyl-carrier protein] <=> 3-Oxotetradecanoyl-[acp]. Dodecanoyl-[acyl-carrier protein] + Malonyl-[acyl-carrier protein] <=> 3-Oxotetradecanoyl-[acp] + CO2 + Acyl-carrier protein (R04726, EC 2.3.1.179, 2.3.1.85). Catalysed by fatty acid synthase, animal type: fasn; 3-oxoacyl-[acyl-carrier-protein] synthase II: oxsm.
22) 3-Oxotetradecanoyl-[acp] <=> (3R)-3-Hydroxytetradecanoyl-[acyl-carrier protein]. (3R)-3-Hydroxytetradecanoyl-[acyl-carrier protein] + NADP+ <=> 3-Oxotetradecanoyl-[acp] + NADPH + H+ (R04566, EC 2.3.1.85, 1.1.1.-). Catalysed by fatty acid synthase, animal type: fasn; carbonyl reductase 4 / 3-oxoacyl-[acyl-carrier protein] reductase beta subunit: cbr4.
23) (3R)-3-Hydroxytetradecanoyl-[acyl-carrier protein] <=> trans-Tetradec-2-enoyl-[acp]. (3R)-3-Hydroxytetradecanoyl-[acyl-carrier protein] <=> trans-Tetradec-2-enoyl-[acp] + H2O (R04568, EC 2.3.1.85, 4.2.1.-). Catalysed by fatty acid synthase, animal type: fasn; 3-hydroxyacyl-thioester dehydratase, animal type: 111668194.
24) trans-Tetradec-2-enoyl-[acp] <=> Tetradecanoyl-[acp]. Tetradecanoyl-[acp] + NADP+ <=> trans-Tetradec-2-enoyl-[acp] + NADPH + H+ (R04967, EC 2.3.1.85, 1.3.1.-). Catalysed by fatty acid synthase, animal type: fasn; mitochondrial enoyl-[acyl-carrier protein] reductase / trans-2-enoyl-CoA reductase: mecr.
25) Tetradecanoyl-[acp] + Malonyl-[acyl-carrier protein] <=> 3-Oxohexadecanoyl-[acp]. Tetradecanoyl-[acp] + Malonyl-[acyl-carrier protein] <=> 3-Oxohexadecanoyl-[acp] + CO2 + Acyl-carrier protein (R04968, EC 2.3.1.179, 2.3.1.85). Catalysed by fatty acid synthase, animal type: fasn; 3-oxoacyl-[acyl-carrier-protein] synthase II: oxsm.
26) 3-Oxohexadecanoyl-[acp] <=> (3R)-3-Hydroxypalmitoyl-[acyl-carrier protein]. (3R)-3-Hydroxypalmitoyl-[acyl-carrier protein] + NADP+ <=> 3-Oxohexadecanoyl-[acp] + NADPH + H+ (R04543, EC 2.3.1.85, 1.1.1.-). Catalysed by fatty acid synthase, animal type: fasn; carbonyl reductase 4 / 3-oxoacyl-[acyl-carrier protein] reductase beta subunit: cbr4.
27) (3R)-3-Hydroxypalmitoyl-[acyl-carrier protein] <=> trans-Hexadec-2-enoyl-[acp]. (3R)-3-Hydroxypalmitoyl-[acyl-carrier protein] <=> trans-Hexadec-2-enoyl-[acp] + H2O (R04544, EC 2.3.1.85, 4.2.1.-). Catalysed by fatty acid synthase, animal type: fasn; 3-hydroxyacyl-thioester dehydratase, animal type: 111668194.
28) trans-Hexadec-2-enoyl-[acp] <=> Hexadecanoyl-[acp]. Hexadecanoyl-[acp] + NADP+ <=> trans-Hexadec-2-enoyl-[acp] + NADPH + H+ (R04970, EC 2.3.1.85, 1.3.1.-). Catalysed by fatty acid synthase, animal type: fasn; mitochondrial enoyl-[acyl-carrier protein] reductase / trans-2-enoyl-CoA reductase: mecr.

beta-Oxidation (module M00087, complete in this genome)
1) Palmitoyl-CoA <=> trans-Hexadec-2-enoyl-CoA. Palmitoyl-CoA + FAD <=> trans-Hexadec-2-enoyl-CoA + FADH2 (R01279, EC 1.3.3.6, 1.3.8.7, 1.3.8.8, 1.3.8.9). Catalysed by acyl-CoA oxidase: acox1 (111659758), acox3 (111667919); acyl-CoA dehydrogenase: acadm (111668434); long-chain-acyl-CoA dehydrogenase: acadl (111665351); very long chain acyl-CoA dehydrogenase: acadvl (111665745).
2) trans-Hexadec-2-enoyl-CoA <=> (S)-3-Hydroxyhexadecanoyl-CoA. (S)-3-Hydroxyhexadecanoyl-CoA <=> trans-Hexadec-2-enoyl-CoA + H2O (R04738, EC 4.2.1.17). Catalysed by enoyl-CoA hydratase: echs1 (111658168); enoyl-CoA hydratase / 3-hydroxyacyl-CoA dehydrogenase / 3,2-trans-enoyl-CoA isomerase: ehhadh (111651262); enoyl-CoA hydratase / long-chain 3-hydroxyacyl-CoA dehydrogenase: hadhab (111673117).
3) (S)-3-Hydroxyhexadecanoyl-CoA <=> 3-Oxopalmitoyl-CoA. (S)-3-Hydroxyhexadecanoyl-CoA + NAD+ <=> 3-Oxopalmitoyl-CoA + NADH + H+ (R04737, EC 1.1.1.211, 1.1.1.35). Catalysed by 3-hydroxyacyl-CoA dehydrogenase: hadh (111671175); enoyl-CoA hydratase / 3-hydroxyacyl-CoA dehydrogenase / 3,2-trans-enoyl-CoA isomerase: ehhadh; enoyl-CoA hydratase / long-chain 3-hydroxyacyl-CoA dehydrogenase: hadhab.
4) 3-Oxopalmitoyl-CoA <=> Tetradecanoyl-CoA + Acetyl-CoA. Tetradecanoyl-CoA + Acetyl-CoA <=> CoA + 3-Oxopalmitoyl-CoA (R03991, EC 2.3.1.16). Catalysed by acetyl-CoA acyltransferase 2: acaa2 (111665974); acetyl-CoA acyltransferase: hadhb (111661536); acetyl-CoA acyltransferase 1: acaa1 (111651959).
5) Tetradecanoyl-CoA <=> trans-Tetradec-2-enoyl-CoA. Tetradecanoyl-CoA + FAD <=> trans-Tetradec-2-enoyl-CoA + FADH2 (R03990, EC 1.3.3.6, 1.3.8.7, 1.3.8.8, 1.3.8.9). Catalysed by acyl-CoA oxidase: acox1, acox3; acyl-CoA dehydrogenase: acadm; long-chain-acyl-CoA dehydrogenase: acadl; very long chain acyl-CoA dehydrogenase: acadvl.
6) trans-Tetradec-2-enoyl-CoA <=> (S)-3-Hydroxytetradecanoyl-CoA. (S)-3-Hydroxytetradecanoyl-CoA <=> trans-Tetradec-2-enoyl-CoA + H2O (R04740, EC 4.2.1.17). Catalysed by enoyl-CoA hydratase: echs1; enoyl-CoA hydratase / 3-hydroxyacyl-CoA dehydrogenase / 3,2-trans-enoyl-CoA isomerase: ehhadh; enoyl-CoA hydratase / long-chain 3-hydroxyacyl-CoA dehydrogenase: hadhab.
7) (S)-3-Hydroxytetradecanoyl-CoA <=> 3-Oxotetradecanoyl-CoA. (S)-3-Hydroxytetradecanoyl-CoA + NAD+ <=> 3-Oxotetradecanoyl-CoA + NADH (R04739, EC 1.1.1.211, 1.1.1.35). Catalysed by 3-hydroxyacyl-CoA dehydrogenase: hadh; enoyl-CoA hydratase / 3-hydroxyacyl-CoA dehydrogenase / 3,2-trans-enoyl-CoA isomerase: ehhadh; enoyl-CoA hydratase / long-chain 3-hydroxyacyl-CoA dehydrogenase: hadhab.
8) 3-Oxotetradecanoyl-CoA <=> Lauroyl-CoA + Acetyl-CoA. Lauroyl-CoA + Acetyl-CoA <=> CoA + 3-Oxotetradecanoyl-CoA (R03858, EC 2.3.1.16). Catalysed by acetyl-CoA acyltransferase 2: acaa2; acetyl-CoA acyltransferase: hadhb; acetyl-CoA acyltransferase 1: acaa1.
9) Lauroyl-CoA <=> 2-trans-Dodecenoyl-CoA. Lauroyl-CoA + FAD <=> 2-trans-Dodecenoyl-CoA + FADH2 (R03857, EC 1.3.3.6, 1.3.8.7, 1.3.8.8). Catalysed by acyl-CoA oxidase: acox1, acox3; acyl-CoA dehydrogenase: acadm; long-chain-acyl-CoA dehydrogenase: acadl.
10) 2-trans-Dodecenoyl-CoA <=> (S)-3-Hydroxydodecanoyl-CoA. (S)-3-Hydroxydodecanoyl-CoA <=> 2-trans-Dodecenoyl-CoA + H2O (R04170, EC 4.2.1.17). Catalysed by enoyl-CoA hydratase: echs1; enoyl-CoA hydratase / 3-hydroxyacyl-CoA dehydrogenase / 3,2-trans-enoyl-CoA isomerase: ehhadh; enoyl-CoA hydratase / long-chain 3-hydroxyacyl-CoA dehydrogenase: hadhab.
11) (S)-3-Hydroxydodecanoyl-CoA <=> 3-Oxododecanoyl-CoA. (S)-3-Hydroxydodecanoyl-CoA + NAD+ <=> 3-Oxododecanoyl-CoA + NADH + H+ (R04741, EC 1.1.1.211, 1.1.1.35). Catalysed by 3-hydroxyacyl-CoA dehydrogenase: hadh; enoyl-CoA hydratase / 3-hydroxyacyl-CoA dehydrogenase / 3,2-trans-enoyl-CoA isomerase: ehhadh; enoyl-CoA hydratase / long-chain 3-hydroxyacyl-CoA dehydrogenase: hadhab.
12) 3-Oxododecanoyl-CoA <=> Decanoyl-CoA + Acetyl-CoA. Decanoyl-CoA + Acetyl-CoA <=> CoA + 3-Oxododecanoyl-CoA (R04742, EC 2.3.1.16). Catalysed by acetyl-CoA acyltransferase 2: acaa2; acetyl-CoA acyltransferase: hadhb; acetyl-CoA acyltransferase 1: acaa1.
13) Decanoyl-CoA <=> trans-Dec-2-enoyl-CoA. Decanoyl-CoA + FAD <=> trans-Dec-2-enoyl-CoA + FADH2 (R04754, EC 1.3.3.6, 1.3.8.7, 1.3.8.8). Catalysed by acyl-CoA oxidase: acox1, acox3; acyl-CoA dehydrogenase: acadm; long-chain-acyl-CoA dehydrogenase: acadl.
14) trans-Dec-2-enoyl-CoA <=> (S)-Hydroxydecanoyl-CoA. (S)-Hydroxydecanoyl-CoA <=> trans-Dec-2-enoyl-CoA + H2O (R04744, EC 4.2.1.17). Catalysed by enoyl-CoA hydratase: echs1; enoyl-CoA hydratase / 3-hydroxyacyl-CoA dehydrogenase / 3,2-trans-enoyl-CoA isomerase: ehhadh; enoyl-CoA hydratase / long-chain 3-hydroxyacyl-CoA dehydrogenase: hadhab.
15) (S)-Hydroxydecanoyl-CoA <=> 3-Oxodecanoyl-CoA. (S)-Hydroxydecanoyl-CoA + NAD+ <=> 3-Oxodecanoyl-CoA + NADH + H+ (R04743, EC 1.1.1.211, 1.1.1.35). Catalysed by 3-hydroxyacyl-CoA dehydrogenase: hadh; enoyl-CoA hydratase / 3-hydroxyacyl-CoA dehydrogenase / 3,2-trans-enoyl-CoA isomerase: ehhadh; enoyl-CoA hydratase / long-chain 3-hydroxyacyl-CoA dehydrogenase: hadhab.
16) 3-Oxodecanoyl-CoA <=> Octanoyl-CoA + Acetyl-CoA. Octanoyl-CoA + Acetyl-CoA <=> CoA + 3-Oxodecanoyl-CoA (R03778, EC 2.3.1.16). Catalysed by acetyl-CoA acyltransferase 2: acaa2; acetyl-CoA acyltransferase: hadhb; acetyl-CoA acyltransferase 1: acaa1.
17) Octanoyl-CoA <=> trans-Oct-2-enoyl-CoA. Octanoyl-CoA + FAD <=> trans-Oct-2-enoyl-CoA + FADH2 (R03777, EC 1.3.3.6, 1.3.8.7, 1.3.8.8). Catalysed by acyl-CoA oxidase: acox1, acox3; acyl-CoA dehydrogenase: acadm; long-chain-acyl-CoA dehydrogenase: acadl.
18) trans-Oct-2-enoyl-CoA <=> (S)-3-Hydroxyoctanoyl-CoA. (S)-3-Hydroxyoctanoyl-CoA <=> trans-Oct-2-enoyl-CoA + H2O (R04746, EC 4.2.1.17). Catalysed by enoyl-CoA hydratase: echs1; enoyl-CoA hydratase / 3-hydroxyacyl-CoA dehydrogenase / 3,2-trans-enoyl-CoA isomerase: ehhadh; enoyl-CoA hydratase / long-chain 3-hydroxyacyl-CoA dehydrogenase: hadhab.
19) (S)-3-Hydroxyoctanoyl-CoA <=> 3-Oxooctanoyl-CoA. (S)-3-Hydroxyoctanoyl-CoA + NAD+ <=> 3-Oxooctanoyl-CoA + NADH + H+ (R04745, EC 1.1.1.211, 1.1.1.35). Catalysed by 3-hydroxyacyl-CoA dehydrogenase: hadh; enoyl-CoA hydratase / 3-hydroxyacyl-CoA dehydrogenase / 3,2-trans-enoyl-CoA isomerase: ehhadh; enoyl-CoA hydratase / long-chain 3-hydroxyacyl-CoA dehydrogenase: hadhab.
20) 3-Oxooctanoyl-CoA <=> Hexanoyl-CoA + Acetyl-CoA. Hexanoyl-CoA + Acetyl-CoA <=> CoA + 3-Oxooctanoyl-CoA (R04747, EC 2.3.1.16). Catalysed by acetyl-CoA acyltransferase 2: acaa2; acetyl-CoA acyltransferase: hadhb; acetyl-CoA acyltransferase 1: acaa1.
21) Hexanoyl-CoA <=> trans-Hex-2-enoyl-CoA. Hexanoyl-CoA + FAD <=> trans-Hex-2-enoyl-CoA + FADH2 (R04751, EC 1.3.3.6, 1.3.8.1, 1.3.8.5, 1.3.8.7, 1.3.8.8). Catalysed by acyl-CoA oxidase: acox1, acox3; butyryl-CoA dehydrogenase: acads (111664707); acyl-CoA dehydrogenase: acadm; long-chain-acyl-CoA dehydrogenase: acadl; short-chain 2-methylacyl-CoA dehydrogenase: acadsb (111660219).
22) trans-Hex-2-enoyl-CoA <=> (S)-Hydroxyhexanoyl-CoA. (S)-Hydroxyhexanoyl-CoA <=> trans-Hex-2-enoyl-CoA + H2O (R04749, EC 4.2.1.17). Catalysed by enoyl-CoA hydratase: echs1; enoyl-CoA hydratase / 3-hydroxyacyl-CoA dehydrogenase / 3,2-trans-enoyl-CoA isomerase: ehhadh; enoyl-CoA hydratase / long-chain 3-hydroxyacyl-CoA dehydrogenase: hadhab.
23) (S)-Hydroxyhexanoyl-CoA <=> 3-Oxohexanoyl-CoA. (S)-Hydroxyhexanoyl-CoA + NAD+ <=> 3-Oxohexanoyl-CoA + NADH + H+ (R04748, EC 1.1.1.211, 1.1.1.35). Catalysed by 3-hydroxyacyl-CoA dehydrogenase: hadh; enoyl-CoA hydratase / 3-hydroxyacyl-CoA dehydrogenase / 3,2-trans-enoyl-CoA isomerase: ehhadh; enoyl-CoA hydratase / long-chain 3-hydroxyacyl-CoA dehydrogenase: hadhab.
24) 3-Oxohexanoyl-CoA <=> Butanoyl-CoA + Acetyl-CoA. Acetyl-CoA + Butanoyl-CoA <=> CoA + 3-Oxohexanoyl-CoA (R01177, EC 2.3.1.16, 2.3.1.9). Catalysed by acetyl-CoA C-acetyltransferase: acat2 (111650543), acat1 (111663518); acetyl-CoA acyltransferase 2: acaa2; acetyl-CoA acyltransferase: hadhb; acetyl-CoA acyltransferase 1: acaa1.
25) Butanoyl-CoA <=> Crotonoyl-CoA. Butanoyl-CoA + FAD <=> FADH2 + Crotonoyl-CoA (R01175, EC 1.3.3.6, 1.3.8.1, 1.3.8.7). Catalysed by acyl-CoA oxidase: acox1, acox3; butyryl-CoA dehydrogenase: acads; acyl-CoA dehydrogenase: acadm; short-chain 2-methylacyl-CoA dehydrogenase: acadsb.
26) Crotonoyl-CoA <=> (S)-3-Hydroxybutanoyl-CoA. (S)-3-Hydroxybutanoyl-CoA <=> Crotonoyl-CoA + H2O (R03026, EC 4.2.1.17). Catalysed by enoyl-CoA hydratase: echs1; enoyl-CoA hydratase / 3-hydroxyacyl-CoA dehydrogenase / 3,2-trans-enoyl-CoA isomerase: ehhadh; enoyl-CoA hydratase / long-chain 3-hydroxyacyl-CoA dehydrogenase: hadhab.
27) (S)-3-Hydroxybutanoyl-CoA <=> Acetoacetyl-CoA. (S)-3-Hydroxybutanoyl-CoA + NAD+ <=> Acetoacetyl-CoA + NADH + H+ (R01975, EC 1.1.1.35). Catalysed by 3-hydroxyacyl-CoA dehydrogenase: hadh; enoyl-CoA hydratase / 3-hydroxyacyl-CoA dehydrogenase / 3,2-trans-enoyl-CoA isomerase: ehhadh.
28) Acetoacetyl-CoA <=> Acetyl-CoA. 2 Acetyl-CoA <=> CoA + Acetoacetyl-CoA (R00238, EC 2.3.1.16, 2.3.1.9). Catalysed by acetyl-CoA C-acetyltransferase: acat2, acat1; acetyl-CoA acyltransferase 2: acaa2; acetyl-CoA acyltransferase: hadhb; acetyl-CoA acyltransferase 1: acaa1.

Fatty acid elongation in mitochondria (module M00085, complete in this genome)
1) Acyl-CoA + Acetyl-CoA => 3-Oxoacyl-CoA. Acyl-CoA + Acetyl-CoA <=> CoA + 3-Oxoacyl-CoA (R00391, EC 2.3.1.16). Catalysed by acetyl-CoA acyltransferase 2: acaa2; acetyl-CoA acyltransferase: hadhb.
2) 3-Oxoacyl-CoA => (3S)-3-Hydroxyacyl-CoA. (3S)-3-Hydroxyacyl-CoA + NAD+ <=> 3-Oxoacyl-CoA + NADH + H+ (R01778, EC 1.1.1.211, 1.1.1.35). Catalysed by 3-hydroxyacyl-CoA dehydrogenase: hadh; enoyl-CoA hydratase / long-chain 3-hydroxyacyl-CoA dehydrogenase: hadhab.
3) (3S)-3-Hydroxyacyl-CoA => trans-2,3-Dehydroacyl-CoA. (3S)-3-Hydroxyacyl-CoA <=> trans-2,3-Dehydroacyl-CoA + H2O (R02685, EC 4.2.1.17). Catalysed by enoyl-CoA hydratase: echs1; enoyl-CoA hydratase / long-chain 3-hydroxyacyl-CoA dehydrogenase: hadhab.
4) trans-2,3-Dehydroacyl-CoA => Acyl-CoA. Acyl-CoA + NADP+ <=> trans-2,3-Dehydroacyl-CoA + NADPH + H+ (R07162, EC 1.3.1.38). Catalysed by mitochondrial enoyl-[acyl-carrier protein] reductase / trans-2-enoyl-CoA reductase: mecr.
5) From the substrate of step 1: Butanoyl-CoA + Acetyl-CoA <=> 3-Oxohexanoyl-CoA. Reaction R01177 (acat2, acat1, acaa2, hadhb, acaa1), as in step 24 of module M00087.
6) 3-Oxohexanoyl-CoA <=> (S)-Hydroxyhexanoyl-CoA. Reaction R04748 (hadh, ehhadh, hadhab), as in step 23 of module M00087.
7) (S)-Hydroxyhexanoyl-CoA <=> trans-Hex-2-enoyl-CoA. Reaction R04749 (echs1, ehhadh, hadhab), as in step 22 of module M00087.
8) trans-Hex-2-enoyl-CoA <=> Hexanoyl-CoA. trans-Hex-2-enoyl-CoA + NADPH + H+ <=> Hexanoyl-CoA + NADP+ (R06985, EC 1.3.1.38). Catalysed by mitochondrial enoyl-[acyl-carrier protein] reductase / trans-2-enoyl-CoA reductase: mecr.
9) Hexanoyl-CoA + Acetyl-CoA <=> 3-Oxooctanoyl-CoA. Reaction R04747 (acaa2, hadhb, acaa1), as in step 20 of module M00087.
10) 3-Oxooctanoyl-CoA <=> (S)-3-Hydroxyoctanoyl-CoA. Reaction R04745 (hadh, ehhadh, hadhab), as in step 19 of module M00087.
11) (S)-3-Hydroxyoctanoyl-CoA <=> trans-Oct-2-enoyl-CoA. Reaction R04746 (echs1, ehhadh, hadhab), as in step 18 of module M00087.
12) trans-Oct-2-enoyl-CoA <=> Octanoyl-CoA. Octanoyl-CoA + NADP+ <=> trans-Oct-2-enoyl-CoA + NADPH + H+ (R03776, EC 1.3.1.38). Catalysed by mitochondrial enoyl-[acyl-carrier protein] reductase / trans-2-enoyl-CoA reductase: mecr.
13) Octanoyl-CoA + Acetyl-CoA <=> 3-Oxodecanoyl-CoA. Reaction R03778 (acaa2, hadhb, acaa1), as in step 16 of module M00087.
14) 3-Oxodecanoyl-CoA <=> (S)-Hydroxydecanoyl-CoA. Reaction R04743 (hadh, ehhadh, hadhab), as in step 15 of module M00087.
15) (S)-Hydroxydecanoyl-CoA <=> trans-Dec-2-enoyl-CoA. Reaction R04744 (echs1, ehhadh, hadhab), as in step 14 of module M00087.
16) trans-Dec-2-enoyl-CoA <=> Decanoyl-CoA. Decanoyl-CoA + NADP+ <=> trans-Dec-2-enoyl-CoA + NADPH + H+ (R04753, EC 1.3.1.38). Catalysed by mitochondrial enoyl-[acyl-carrier protein] reductase / trans-2-enoyl-CoA reductase: mecr.
17) Decanoyl-CoA + Acetyl-CoA <=> 3-Oxododecanoyl-CoA. Reaction R04742 (acaa2, hadhb, acaa1), as in step 12 of module M00087.
18) 3-Oxododecanoyl-CoA <=> (S)-3-Hydroxydodecanoyl-CoA. Reaction R04741 (hadh, ehhadh, hadhab), as in step 11 of module M00087.
19) (S)-3-Hydroxydodecanoyl-CoA <=> 2-trans-Dodecenoyl-CoA. Reaction R04170 (echs1, ehhadh, hadhab), as in step 10 of module M00087.
20) 2-trans-Dodecenoyl-CoA <=> Lauroyl-CoA. Lauroyl-CoA + NADP+ <=> 2-trans-Dodecenoyl-CoA + NADPH + H+ (R03856, EC 1.3.1.38). Catalysed by mitochondrial enoyl-[acyl-carrier protein] reductase / trans-2-enoyl-CoA reductase: mecr.
21) Lauroyl-CoA + Acetyl-CoA <=> 3-Oxotetradecanoyl-CoA. Reaction R03858 (acaa2, hadhb, acaa1), as in step 8 of module M00087.
22) 3-Oxotetradecanoyl-CoA <=> (S)-3-Hydroxytetradecanoyl-CoA. Reaction R04739 (hadh, ehhadh, hadhab), as in step 7 of module M00087.
23) (S)-3-Hydroxytetradecanoyl-CoA <=> trans-Tetradec-2-enoyl-CoA. Reaction R04740 (echs1, ehhadh, hadhab), as in step 6 of module M00087.
24) trans-Tetradec-2-enoyl-CoA <=> Tetradecanoyl-CoA. Tetradecanoyl-CoA + NADP+ <=> trans-Tetradec-2-enoyl-CoA + NADPH + H+ (R03989, EC 1.3.1.38). Catalysed by mitochondrial enoyl-[acyl-carrier protein] reductase / trans-2-enoyl-CoA reductase: mecr.
25) Tetradecanoyl-CoA + Acetyl-CoA <=> 3-Oxopalmitoyl-CoA. Reaction R03991 (acaa2, hadhb, acaa1), as in step 4 of module M00087.
26) 3-Oxopalmitoyl-CoA <=> (S)-3-Hydroxyhexadecanoyl-CoA. Reaction R04737 (hadh, ehhadh, hadhab), as in step 3 of module M00087.
27) (S)-3-Hydroxyhexadecanoyl-CoA <=> trans-Hexadec-2-enoyl-CoA. Reaction R04738 (echs1, ehhadh, hadhab), as in step 2 of module M00087.
28) trans-Hexadec-2-enoyl-CoA <=> Palmitoyl-CoA. Palmitoyl-CoA + NADP+ <=> trans-Hexadec-2-enoyl-CoA + NADPH + H+ (R01278, EC 1.3.1.38). Catalysed by mitochondrial enoyl-[acyl-carrier protein] reductase / trans-2-enoyl-CoA reductase: mecr.

Cholesterol biosynthesis, FPP => cholesterol (module M00101, complete in this genome)
1) trans,trans-Farnesyl diphosphate <=> Presqualene diphosphate. 2 trans,trans-Farnesyl diphosphate <=> Diphosphate + Presqualene diphosphate (R00702, EC 2.5.1.21). Catalysed by farnesyl-diphosphate farnesyltransferase: fdft1 (111653027).
2) Presqualene diphosphate <=> Squalene. Presqualene diphosphate + NADPH + H+ <=> Diphosphate + Squalene + NADP+ (R02872, EC 2.5.1.21). Catalysed by farnesyl-diphosphate farnesyltransferase: fdft1.
3) Squalene <=> (S)-2,3-Epoxysqualene. Squalene + Oxygen + [Reduced NADPH---hemoprotein reductase] <=> (S)-2,3-Epoxysqualene + [Oxidized NADPH---hemoprotein reductase] + H2O (R02874, EC 1.14.14.17). Catalysed by squalene monooxygenase: sqlea (111658124).
4) (S)-2,3-Epoxysqualene <=> Lanosterol (R03199, EC 5.4.99.7). Catalysed by lanosterol synthase: lss (111667391).
5) Lanosterol <=> 4,4-Dimethyl-5alpha-cholesta-8,14,24-trien-3beta-ol. Lanosterol + 3 [Reduced NADPH---hemoprotein reductase] + 3 Oxygen <=> 4,4-Dimethyl-5alpha-cholesta-8,14,24-trien-3beta-ol + Formate + 3 [Oxidized NADPH---hemoprotein reductase] + 4 H2O (R05640, EC 1.14.14.154). Catalysed by sterol 14alpha-demethylase: cyp51a1 (111657606).
6) 4,4-Dimethyl-5alpha-cholesta-8,14,24-trien-3beta-ol <=> 14-Demethyllanosterol. 14-Demethyllanosterol + NADP+ <=> 4,4-Dimethyl-5alpha-cholesta-8,14,24-trien-3beta-ol + NADPH + H+ (R05639, EC 1.3.1.70). Catalysed by Delta14-sterol reductase: tm7sf2 (111663879); Delta14-sterol reductase (lamin-B receptor): lbr (111661334).
7) 14-Demethyllanosterol <=> 4alpha-Methylzymosterol-4-carboxylate. 14-Demethyllanosterol + 6 Ferrocytochrome b5 + 3 Oxygen + 6 H+ <=> 4alpha-Methylzymosterol-4-carboxylate + 6 Ferricytochrome b5 + 4 H2O (R07509, EC 1.14.18.9). Catalysed by methylsterol monooxygenase: msmo1 (111657347).
8) 4alpha-Methylzymosterol-4-carboxylate <=> 3-Keto-4-methylzymosterol. 4alpha-Methylzymosterol-4-carboxylate + NADP+ <=> 3-Keto-4-methylzymosterol + NADPH + H+ + CO2 (R07494, EC 1.1.1.170). Catalysed by sterol-4alpha-carboxylate 3-dehydrogenase (decarboxylating): nsdhl (111652007).
9) 3-Keto-4-methylzymosterol <=> 4alpha-Methylzymosterol. 3-Keto-4-methylzymosterol + NADPH + H+ <=> 4alpha-Methylzymosterol + NADP+ (R07495, EC 1.1.1.270). Catalysed by 17beta-estradiol 17-dehydrogenase / 3beta-hydroxysteroid 3-dehydrogenase: hsd17b7 (111653771), 111670521.
10) 4alpha-Methylzymosterol <=> 4alpha-Carboxy-5alpha-cholesta-8,24-dien-3beta-ol. 4alpha-Methylzymosterol + 6 Ferrocytochrome b5 + 3 Oxygen + 6 H+ <=> 4alpha-Carboxy-5alpha-cholesta-8,24-dien-3beta-ol + 6 Ferricytochrome b5 + 4 H2O (R12403, EC 1.14.18.9). Catalysed by methylsterol monooxygenase: msmo1.
11) 4alpha-Carboxy-5alpha-cholesta-8,24-dien-3beta-ol <=> Zymosterone. 4alpha-Carboxy-5alpha-cholesta-8,24-dien-3beta-ol + NADP+ <=> Zymosterone + NADPH + H+ + CO2 (R12404, EC 1.1.1.170). Catalysed by sterol-4alpha-carboxylate 3-dehydrogenase (decarboxylating): nsdhl.
12) Zymosterone <=> Zymosterol. Zymosterone + NADPH + H+ <=> Zymosterol + NADP+ (R12405, EC 1.1.1.270). Catalysed by 17beta-estradiol 17-dehydrogenase / 3beta-hydroxysteroid 3-dehydrogenase: hsd17b7, 111670521.
13) Zymosterol <=> 5alpha-Cholest-8-en-3beta-ol. Zymosterol + NADPH + H+ <=> 5alpha-Cholest-8-en-3beta-ol + NADP+ (R07498, EC 1.3.1.72). Catalysed by Delta24-sterol reductase: dhcr24 (111652519).
14) 5alpha-Cholest-8-en-3beta-ol <=> Lathosterol. Lathosterol <=> 5alpha-Cholest-8-en-3beta-ol (R03353, EC 5.3.3.5). Catalysed by cholestenol Delta-isomerase: ebp (111669013).
15) Lathosterol <=> 7-Dehydrocholesterol. Lathosterol + 2 Ferrocytochrome b5 + Oxygen + 2 H+ <=> 7-Dehydrocholesterol + 2 Ferricytochrome b5 + 2 H2O (R07215, EC 1.14.19.20). Catalysed by Delta7-sterol 5-desaturase: sc5d (111656091), 111666108.
16) 7-Dehydrocholesterol <=> Cholesterol. Cholesterol + NAD+ <=> 7-Dehydrocholesterol + NADH + H+ (R01451, EC 1.3.1.21). Catalysed by 7-dehydrocholesterol reductase: dhcr7 (111672324). Alternatively: Cholesterol + NADP+ <=> 7-Dehydrocholesterol + NADPH + H+ (R01456, EC 1.3.1.21). Catalysed by 7-dehydrocholesterol reductase: dhcr7.

N-glycan precursor biosynthesis (module M00055, complete in this genome)
1) Dolichyl phosphate <=> N-Acetyl-D-glucosaminyldiphosphodolichol. UDP-N-acetyl-alpha-D-glucosamine + Dolichyl phosphate <=> UMP + N-Acetyl-D-glucosaminyldiphosphodolichol (R05969, EC 2.7.8.15). Catalysed by UDP-N-acetylglucosamine--dolichyl-phosphate N-acetylglucosaminephosphotransferase: dpagt1 (111653900).
2) N-Acetyl-D-glucosaminyldiphosphodolichol <=> N,N'-Chitobiosyldiphosphodolichol. UDP-N-acetyl-D-glucosamine + N-Acetyl-D-glucosaminyldiphosphodolichol <=> UDP + N,N'-Chitobiosyldiphosphodolichol (R05970, EC 2.4.1.141). Catalysed by beta-1,4-N-acetylglucosaminyltransferase: zgc:92907 (111655840), alg13 (111670565); beta-1,4-N-acetylglucosaminyltransferase: alg14 (111665505).
3) N,N'-Chitobiosyldiphosphodolichol <=> (GlcNAc)2 (Man)1 (PP-Dol)1. GDP-D-mannose + N,N'-Chitobiosyldiphosphodolichol <=> GDP + G00003 (R05972, EC 2.4.1.142). Catalysed by beta-1,4-mannosyltransferase: alg1 (111669732).
4) (GlcNAc)2 (Man)1 (PP-Dol)1 <=> (GlcNAc)2 (Man)2 (PP-Dol)1. GDP-D-mannose + G00003 <=> GDP + G00004 (R05973, EC 2.4.1.132). Catalysed by alpha-1,3/alpha-1,6-mannosyltransferase: alg2 (111650852).
5) (GlcNAc)2 (Man)2 (PP-Dol)1 <=> (GlcNAc)2 (Man)3 (PP-Dol)1. GDP-D-mannose + G00004 <=> GDP + G00005 (R06238, EC 2.4.1.257). Catalysed by alpha-1,3/alpha-1,6-mannosyltransferase: alg2.
6) (GlcNAc)2 (Man)3 (PP-Dol)1 <=> (GlcNAc)2 (Man)4 (PP-Dol)1. G00005 + GDP-D-mannose <=> G10526 + GDP (R06127, EC 2.4.1.131). Catalysed by alpha-1,2-mannosyltransferase: alg11 (111644468), 111659517.
7) (GlcNAc)2 (Man)4 (PP-Dol)1 <=> (GlcNAc)2 (Man)5 (PP-Dol)1. G10526 + GDP-D-mannose <=> G00006 + GDP (R06128, EC 2.4.1.131). Catalysed by alpha-1,2-mannosyltransferase: alg11, 111659517.
8) (GlcNAc)2 (Man)5 (PP-Dol)1 <=> (GlcNAc)2 (Man)6 (PP-Dol)1. Dolichyl phosphate D-mannose + G00006 <=> Dolichyl phosphate + G10595 (R06258, EC 2.4.1.258). Catalysed by alpha-1,3-mannosyltransferase: alg3 (111654479).
9) (GlcNAc)2 (Man)6 (PP-Dol)1 <=> (GlcNAc)2 (Man)7 (PP-Dol)1. Dolichyl phosphate D-mannose + G10595 <=> Dolichyl phosphate + G10596 (R06259, EC 2.4.1.259). Catalysed by alpha-1,2-mannosyltransferase: alg9 (111666248).
10) (GlcNAc)2 (Man)7 (PP-Dol)1 <=> (GlcNAc)2 (Man)8 (PP-Dol)1. Dolichyl phosphate D-mannose + G10596 <=> Dolichyl phosphate + G10597 (R06260, EC 2.4.1.260). Catalysed by alpha-1,6-mannosyltransferase: alg12 (111651992).
11) (GlcNAc)2 (Man)8 (PP-Dol)1 <=> (GlcNAc)2 (Man)9 (PP-Dol)1. Dolichyl phosphate D-mannose + G10597 <=> Dolichyl phosphate + G00007 (R06261, EC 2.4.1.261). Catalysed by alpha-1,2-mannosyltransferase: alg9.
12) From the substrate of step 1: Dolichyl phosphate <=> Dolichyl beta-D-glucosyl phosphate. UDP-glucose + Dolichyl phosphate <=> UDP + Dolichyl beta-D-glucosyl phosphate (R01005, EC 2.4.1.117). Catalysed by dolichyl-phosphate beta-glucosyltransferase: alg5 (111662652).
13) Dolichyl beta-D-glucosyl phosphate + (GlcNAc)2 (Man)9 (PP-Dol)1 <=> (Glc)1 (GlcNAc)2 (Man)9 (PP-Dol)1. Dolichyl D-glucosyl phosphate + G00007 <=> Dolichyl phosphate + G10598 (R06262, EC 2.4.1.267). Catalysed by alpha-1,3-glucosyltransferase: alg6 (111645403).
14) (Glc)1 (GlcNAc)2 (Man)9 (PP-Dol)1 <=> (Glc)2 (GlcNAc)2 (Man)9 (PP-Dol)1. Dolichyl D-glucosyl phosphate + G10598 <=> Dolichyl phosphate + G10599 (R06263, EC 2.4.1.265). Catalysed by alpha-1,3-glucosyltransferase: 111648939, 111653008.
